AGORA2 Streptococcus agalactiae FSL S3 023: Butanoate metabolism
Organism: Streptococcus agalactiae FSL S3 023
5 reactions and 10 genes.

1. acetolactate decarboxylase, EC 4.1.1.5
   (S)-2-Acetolactate + H+ -> (R)-Acetoin + CO2  (cytosol)
   Genes: SAG0036_RS114025 or WP_000005478.1

2. acetoin dehydrogenase complex, EC 2.3.1.190
   (R)-Acetoin + CoA + NAD+ <-> Acetaldehyde + Acetyl-CoA + H+ + NADH  (cytosol)
   Genes: SAG0036_RS113715 and SAG0036_RS113710 and SAG0036_RS113725 and SAG0036_RS113720

3. R R butanediol dehydrogenase, EC 1.1.1.4
   R R 2 3 Butanediol + NAD+ <-> (R)-Acetoin + H+ + NADH  (cytosol)
   Genes: SAG0036_RS118585

4. acetoacetyl-CoA reductase reversible
   Acetoacetyl-CoA + H+ + NADPH -> (S)-3-hydroxybutanoyl-CoA(4-) + NADP+  (cytosol)
   Genes: (WP_000153115.1 or SAG0036_RS115560) or (SAG0036_RS115560 or WP_000153115.1)

5. succinate-semialdehyde dehydrogenase (NAD), reversible, EC 1.2.1.16, 1.2.1.24
   H2O + NAD+ + Succinic semialdehyde <-> 2 H+ + NADH + Succinate  (cytosol)
   Genes: SAG0036_RS111295